One subsystem of phaeogem Phytophthora infestans, a genome-scale metabolic model of Phytophthora infestans: 5 reactions and 19 genes.

- 2 NADP+ + CoA + (R)-mevalonate <-> 2 H+ + 2 NADPH + (S)-3-hydroxy-3-methylglutaryl-CoA in the cytosol. (R)-Mevalonate:NADP+ oxidoreductase (CoA acylating), encoded by PITG_16807T0.
- H2O + acetyl-CoA + acetoacetyl-CoA <-> H+ + CoA + (S)-3-hydroxy-3-methylglutaryl-CoA in the cytosol. (S)-3-Hydroxy-3-methylglutaryl-CoA acetoacetyl-CoA-lyase, encoded by (PITG_12495T0 and PITG_21214T0) or (PITG_06952T0) or (PITG_02495T0) or (PITG_16807T0).
- 2 acetyl-CoA <-> acetoacetyl-CoA + CoA in the cytosol. Acetyl-CoA:acetyl-CoA C-acetyltransferase, encoded by (PITG_01208T0) or (PITG_19126T0) or (PITG_06693T0) or (PITG_07197T0) or (PITG_07953T0) or (PITG_06241T0) or (PITG_01783T0) or (PITG_06674T0) or (PITG_15409T0) or (PITG_16807T0).
- 3-methylbut-3-en-1-yl diphosphate <-> prenyl diphosphate in the cytosol. Isopentenyl-diphosphate delta3-delta2-isomerase, encoded by (PITG_16665T0) or (PITG_07637T0 and PITG_14668T0).
- (R)-mevalonate + ATP <-> H+ + (R)-5-phosphomevalonate + ADP in the cytosol. ATP:(R)-mevalonate 5-phosphotransferase, encoded by (PITG_11028T0) or (PITG_12580T0).

Genes: PITG_16807T0, PITG_01208T0, PITG_19126T0, PITG_06693T0, PITG_07197T0, PITG_07953T0, PITG_06241T0, PITG_01783T0, PITG_06674T0, PITG_15409T0, PITG_12495T0, PITG_21214T0, PITG_06952T0, PITG_02495T0, PITG_16665T0, PITG_07637T0, PITG_14668T0, PITG_11028T0, PITG_12580T0

Subsystem: mevalonate pathway IV (archaea)